Pathway: Metabolic pathways - Burkholderia oklahomensis EO147 (part 3 of 10)
KEGG pathway bok01100
Organism: Burkholderia oklahomensis EO147 (Prokaryotes > Bacteria > Betaproteobacteria > Burkholderia)
The steps and any description are KEGG's general ones. This genome's genes are matched to them by orthology.

[Benzoate degradation, benzoate => catechol / methylbenzoate => methylcatechol (module M00551, complete in this genome)]
(7) New starting compound: m-Methylbenzoate <=> 1,6-Dihydroxy-5-methylcyclohexa-2,4-dienecarboxylate. m-Methylbenzoate + NADH + Oxygen + H+ <=> 1,6-Dihydroxy-5-methylcyclohexa-2,4-dienecarboxylate + NAD+ (R05665, EC 1.14.12.-). Catalysed by benzoate/toluate 1,2-dioxygenase subunit alpha: benA; benzoate/toluate 1,2-dioxygenase subunit beta: benB; benzoate/toluate 1,2-dioxygenase reductase component: benC.
(8) 1,6-Dihydroxy-5-methylcyclohexa-2,4-dienecarboxylate <=> 2,3-Dihydroxytoluene. 1,6-Dihydroxy-5-methylcyclohexa-2,4-dienecarboxylate + NAD+ <=> 2,3-Dihydroxytoluene + CO2 + NADH + H+ (R05309, EC 1.3.1.-). Catalysed by dihydroxycyclohexadiene carboxylate dehydrogenase: DM82_6196.

[Ubiquinone biosynthesis, O2-independent, prokaryotes, chorismate (+ polyprenyl-PP) => ubiquinol (module M00989, complete in this genome)]
(1) Chorismate <=> 4-Hydroxybenzoate. Reaction R01302 (DM82_514), as in step 1 of module M00117.
(2) 4-Hydroxybenzoate + all-trans-Polyprenyl diphosphate <=> 4-Hydroxy-3-polyprenylbenzoate. Reaction R05000 (ubiA), as in step 2 of module M00117.
(3) 4-Hydroxy-3-polyprenylbenzoate <=> 2-Polyprenylphenol. Reaction R04985 (ubiD, DM82_2754), as in step 3 of module M00117.
(4) 2-Polyprenylphenol <=> 2-Polyprenyl-6-hydroxyphenol. 2-Polyprenylphenol + Prephenate + Acceptor <=> 2-Polyprenyl-6-hydroxyphenol + Phenylpyruvate + CO2 + Reduced acceptor (R13439, EC 1.97.1.15). Catalysed by 2-(all-trans-polyprenyl)phenol 6-hydroxylase (prephenate) UbiU: DM82_1976; 2-(all-trans-polyprenyl)phenol 6-hydroxylase (prephenate) UbiV: DM82_1975.
(5) 2-Polyprenyl-6-hydroxyphenol <=> 2-Polyprenyl-6-methoxyphenol. Reaction R08769 (ubiG), as in step 5 of module M00117.
(6) 2-Polyprenyl-6-methoxyphenol <=> 2-Methoxy-6-all-trans-polyprenyl-1,4-benzoquinol. 2-Polyprenyl-6-methoxyphenol + Prephenate + Acceptor <=> 2-Methoxy-6-all-trans-polyprenyl-1,4-benzoquinol + Phenylpyruvate + CO2 + Reduced acceptor (R13440, EC 1.97.1.15). Catalysed by 2-(all-trans-polyprenyl)phenol 6-hydroxylase (prephenate) UbiU: DM82_1976; 2-(all-trans-polyprenyl)phenol 6-hydroxylase (prephenate) UbiV: DM82_1975.
(7) 2-Methoxy-6-all-trans-polyprenyl-1,4-benzoquinol <=> 5-Methoxy-2-methyl-3-(all-trans-polyprenyl)benzene-1,4-diol. Reaction R09737 (DM82_65), as in step 7 of module M00117.
(8) 5-Methoxy-2-methyl-3-(all-trans-polyprenyl)benzene-1,4-diol <=> 3-Demethylubiquinol. 5-Methoxy-2-methyl-3-(all-trans-polyprenyl)benzene-1,4-diol + Prephenate + Acceptor <=> 3-Demethylubiquinol + Phenylpyruvate + CO2 + Reduced acceptor (R13441, EC 1.97.1.15). Catalysed by 2-(all-trans-polyprenyl)phenol 6-hydroxylase (prephenate) UbiU: DM82_1976; 2-(all-trans-polyprenyl)phenol 6-hydroxylase (prephenate) UbiV: DM82_1975.
(9) 3-Demethylubiquinol <=> Ubiquinol. Reaction R12657 (ubiG), as in step 9 of module M00117.

[PreQ1 biosynthesis, GTP => 7-Aminomethyl-7-deazaguanine (module M00988, complete in this genome)]
(1) GTP <=> Formamidopyrimidine nucleoside triphosphate. Reaction R00428 (folE, folE2), as in step 1 of module M00126.
(2) Formamidopyrimidine nucleoside triphosphate <=> 2,5-Diaminopyrimidine nucleoside triphosphate. Reaction R05046 (folE, folE2), as in step 2 of module M00126.
(3) 2,5-Diaminopyrimidine nucleoside triphosphate <=> 2,5-Diamino-6-(5'-triphosphoryl-3',4'-trihydroxy-2'-oxopentyl)-amino-4-oxopyrimidine. Reaction R05048 (folE, folE2), as in step 3 of module M00126.
(4) 2,5-Diamino-6-(5'-triphosphoryl-3',4'-trihydroxy-2'-oxopentyl)-amino-4-oxopyrimidine <=> 7,8-Dihydroneopterin 3'-triphosphate. Reaction R04639 (folE, folE2), as in step 4 of module M00126.
(5) 7,8-Dihydroneopterin 3'-triphosphate <=> 6-Carboxy-5,6,7,8-tetrahydropterin. 7,8-Dihydroneopterin 3'-triphosphate + H2O <=> 6-Carboxy-5,6,7,8-tetrahydropterin + Acetaldehyde + Triphosphate (R09959, EC 4.1.2.50). Catalysed by 6-pyruvoyltetrahydropterin/6-carboxytetrahydropterin synthase: queD (DM82_3364).
(6) 6-Carboxy-5,6,7,8-tetrahydropterin <=> 7-Carboxy-7-carbaguanine. 6-Carboxy-5,6,7,8-tetrahydropterin <=> 7-Carboxy-7-carbaguanine + Ammonia (R10002, EC 4.3.99.3). Catalysed by 7-carboxy-7-deazaguanine synthase: DM82_3363.
(7) 7-Carboxy-7-carbaguanine <=> 7-Cyano-7-carbaguanine. 2 ATP + Ammonia + 7-Carboxy-7-carbaguanine <=> 2 AMP + 2 Diphosphate + 7-Cyano-7-carbaguanine (R09978, EC 6.3.4.20). Catalysed by 7-cyano-7-deazaguanine synthase: queC (DM82_3362).
(8) 7-Cyano-7-carbaguanine <=> 7-Aminomethyl-7-carbaguanine. 7-Aminomethyl-7-carbaguanine + 2 NADP+ <=> 7-Cyano-7-carbaguanine + 2 NADPH + 2 H+ (R07605, EC 1.7.1.13). Catalysed by 7-cyano-7-deazaguanine reductase: queF (DM82_60).

[Shikimate pathway, phosphoenolpyruvate + erythrose-4P => chorismate (module M00022, complete in this genome)]
(1) Phosphoenolpyruvate + D-Erythrose 4-phosphate <=> 2-Dehydro-3-deoxy-D-arabino-heptonate 7-phosphate. Phosphoenolpyruvate + D-Erythrose 4-phosphate + H2O <=> 2-Dehydro-3-deoxy-D-arabino-heptonate 7-phosphate + Orthophosphate (R01826, EC 2.5.1.54). Catalysed by 3-deoxy-7-phosphoheptulonate synthase: DM82_1342, DM82_2511, DM82_5460.
(2) 2-Dehydro-3-deoxy-D-arabino-heptonate 7-phosphate <=> 3-Dehydroquinate. 2-Dehydro-3-deoxy-D-arabino-heptonate 7-phosphate <=> 3-Dehydroquinate + Orthophosphate (R03083, EC 4.2.3.4). Catalysed by 3-dehydroquinate synthase: aroB (DM82_2869).
(3) 3-Dehydroquinate <=> 3-Dehydroshikimate. 3-Dehydroquinate <=> 3-Dehydroshikimate + H2O (R03084, EC 4.2.1.10). Catalysed by 3-dehydroquinate dehydratase II: aroQ (DM82_2646), aroQ (DM82_4415).
(4) 3-Dehydroshikimate <=> Shikimate. Shikimate + NADP+ <=> 3-Dehydroshikimate + NADPH + H+ (R02413, EC 1.1.1.25). Catalysed by shikimate dehydrogenase: aroE (DM82_2639).
(5) Shikimate <=> Shikimate 3-phosphate. ATP + Shikimate <=> ADP + Shikimate 3-phosphate (R02412, EC 2.7.1.71). Catalysed by shikimate kinase: DM82_2870.
(6) Shikimate 3-phosphate <=> 5-O-(1-Carboxyvinyl)-3-phosphoshikimate. Phosphoenolpyruvate + Shikimate 3-phosphate <=> Orthophosphate + 5-O-(1-Carboxyvinyl)-3-phosphoshikimate (R03460, EC 2.5.1.19). Catalysed by 3-phosphoshikimate 1-carboxyvinyltransferase: DM82_113, DM82_114, aroA (DM82_2142).
(7) 5-O-(1-Carboxyvinyl)-3-phosphoshikimate <=> Chorismate. 5-O-(1-Carboxyvinyl)-3-phosphoshikimate <=> Chorismate + Orthophosphate (R01714, EC 4.2.3.5). Catalysed by chorismate synthase: aroC (DM82_981).

[Betaine degradation, bacteria, betaine => pyruvate (module M00975, complete in this genome)]
(1) Betaine <=> N,N-Dimethylglycine. Betaine + NADH + H+ + Oxygen <=> N,N-Dimethylglycine + NAD+ + Formaldehyde + H2O (R13016, EC 1.14.13.251). Catalysed by glycine betaine monooxygenase A: DM82_4658; glycine betaine monooxygenase B: DM82_4659.
(2) N,N-Dimethylglycine <=> Sarcosine. N,N-Dimethylglycine + 2 Oxidized ferredoxin + H2O <=> Sarcosine + Formaldehyde + 2 Reduced ferredoxin + 2 H+ (R13028, EC 1.5.7.3). Catalysed by N,N-dimethylglycine/sarcosine dehydrogenase: DM82_4654; N,N-dimethylglycine/sarcosine dehydrogenase ferredoxin subunit: DM82_4655; N,N-dimethylglycine/sarcosine catabolism electron transfer flavoprotein subunit alpha: DM82_4656; N,N-dimethylglycine/sarcosine catabolism electron transfer flavoprotein subunit beta: DM82_4657.
(3) Sarcosine <=> Glycine. Sarcosine + H2O + Oxygen <=> Glycine + Formaldehyde + Hydrogen peroxide (R00610, EC 1.5.3.1). Catalysed by sarcosine oxidase, subunit alpha: DM82_5560; sarcosine oxidase, subunit beta: DM82_5562; sarcosine oxidase, subunit delta: soxD (DM82_5561); sarcosine oxidase, subunit gamma: DM82_5559. Alternatively: Sarcosine + Tetrahydrofolate + Oxygen <=> Glycine + 5,10-Methylenetetrahydrofolate + Hydrogen peroxide (R12967, EC 1.5.3.24). Catalysed by sarcosine oxidase, subunit alpha: DM82_5560; sarcosine oxidase, subunit beta: DM82_5562; sarcosine oxidase, subunit delta: soxD; sarcosine oxidase, subunit gamma: DM82_5559. Alternatively: Sarcosine + 2 Oxidized ferredoxin + H2O <=> Glycine + Formaldehyde + 2 Reduced ferredoxin + 2 H+ (R13029, EC 1.5.7.3). Catalysed by N,N-dimethylglycine/sarcosine dehydrogenase: DM82_4654; N,N-dimethylglycine/sarcosine dehydrogenase ferredoxin subunit: DM82_4655; N,N-dimethylglycine/sarcosine catabolism electron transfer flavoprotein subunit alpha: DM82_4656; N,N-dimethylglycine/sarcosine catabolism electron transfer flavoprotein subunit beta: DM82_4657.
(4) Glycine <=> L-Serine. 5,10-Methylenetetrahydrofolate + Glycine + H2O <=> Tetrahydrofolate + L-Serine (R00945, EC 2.1.2.1). Catalysed by glycine hydroxymethyltransferase: DM82_2426, glyA2 (DM82_4651).
(5) L-Serine <=> Pyruvate. L-Serine <=> Pyruvate + Ammonia (R00220, EC 4.3.1.17, 4.3.1.19). Catalysed by L-serine dehydratase: DM82_3091, DM82_5563, DM82_5790; threonine dehydratase: psdht (DM82_1653), ilvA (DM82_5441), ilvA (DM82_61).

[UDP-MurNAc biosynthesis, Fru-6P => UDP-MurNAc (module M00995, complete in this genome)]
(1) D-Fructose 6-phosphate <=> D-Glucosamine 6-phosphate. L-Glutamine + D-Fructose 6-phosphate <=> L-Glutamate + D-Glucosamine 6-phosphate (R00768, EC 2.6.1.16). Catalysed by glutamine---fructose-6-phosphate transaminase (isomerizing): glmS (DM82_3529), DM82_3711, glmS (DM82_6306).
(2) D-Glucosamine 6-phosphate <=> alpha-D-Glucosamine 1-phosphate. alpha-D-Glucosamine 1-phosphate <=> D-Glucosamine 6-phosphate (R02060, EC 5.4.2.10). Catalysed by phosphoglucosamine mutase: glmM (DM82_800).
(3) alpha-D-Glucosamine 1-phosphate <=> N-Acetyl-alpha-D-glucosamine 1-phosphate. Acetyl-CoA + alpha-D-Glucosamine 1-phosphate <=> CoA + N-Acetyl-alpha-D-glucosamine 1-phosphate (R05332, EC 2.3.1.157). Catalysed by bifunctional UDP-N-acetylglucosamine pyrophosphorylase / glucosamine-1-phosphate N-acetyltransferase: glmU (DM82_3530).
(4) N-Acetyl-alpha-D-glucosamine 1-phosphate <=> UDP-N-acetyl-alpha-D-glucosamine. UTP + N-Acetyl-alpha-D-glucosamine 1-phosphate <=> Diphosphate + UDP-N-acetyl-alpha-D-glucosamine (R00416, EC 2.7.7.23). Catalysed by bifunctional UDP-N-acetylglucosamine pyrophosphorylase / glucosamine-1-phosphate N-acetyltransferase: glmU.
(5) UDP-N-acetyl-alpha-D-glucosamine <=> UDP-N-acetyl-3-(1-carboxyvinyl)-D-glucosamine. Phosphoenolpyruvate + UDP-N-acetyl-alpha-D-glucosamine <=> UDP-N-acetyl-3-(1-carboxyvinyl)-D-glucosamine + Orthophosphate (R00660, EC 2.5.1.7). Catalysed by UDP-N-acetylglucosamine 1-carboxyvinyltransferase: murA (DM82_2840), DM82_5150.
(6) UDP-N-acetyl-3-(1-carboxyvinyl)-D-glucosamine <=> UDP-N-acetylmuramate. UDP-N-acetylmuramate + NAD+ <=> UDP-N-acetyl-3-(1-carboxyvinyl)-D-glucosamine + NADH + H+ (R03191, EC 1.3.1.98). Catalysed by UDP-N-acetylmuramate dehydrogenase: murB (DM82_257). Alternatively: UDP-N-acetylmuramate + NADP+ <=> UDP-N-acetyl-3-(1-carboxyvinyl)-D-glucosamine + NADPH + H+ (R03192, EC 1.3.1.98). Catalysed by UDP-N-acetylmuramate dehydrogenase: murB.

[Tryptophan biosynthesis, chorismate => tryptophan (module M00023, complete in this genome)]
(1) Chorismate <=> Anthranilate. Chorismate + Ammonia <=> Anthranilate + Pyruvate + H2O (R00985, EC 4.1.3.27). Catalysed by anthranilate synthase component I: trpE (DM82_2728); anthranilate synthase component II: DM82_2729. Alternatively: Chorismate + L-Glutamine <=> Anthranilate + Pyruvate + L-Glutamate (R00986, EC 4.1.3.27). Catalysed by anthranilate synthase component I: trpE; anthranilate synthase component II: DM82_2729.
(2) Anthranilate <=> N-(5-Phospho-D-ribosyl)anthranilate. N-(5-Phospho-D-ribosyl)anthranilate + Diphosphate <=> Anthranilate + 5-Phospho-alpha-D-ribose 1-diphosphate (R01073, EC 2.4.2.18). Catalysed by anthranilate phosphoribosyltransferase: trpD (DM82_2730).
(3) N-(5-Phospho-D-ribosyl)anthranilate <=> 1-(2-Carboxyphenylamino)-1-deoxy-D-ribulose 5-phosphate (R03509, EC 5.3.1.24). Catalysed by phosphoribosylanthranilate isomerase: DM82_5949.
(4) 1-(2-Carboxyphenylamino)-1-deoxy-D-ribulose 5-phosphate <=> Indoleglycerol phosphate. 1-(2-Carboxyphenylamino)-1-deoxy-D-ribulose 5-phosphate <=> Indoleglycerol phosphate + CO2 + H2O (R03508, EC 4.1.1.48). Catalysed by indole-3-glycerol phosphate synthase: DM82_2731.
(5) Indoleglycerol phosphate <=> L-Tryptophan. L-Serine + Indoleglycerol phosphate <=> L-Tryptophan + D-Glyceraldehyde 3-phosphate + H2O (R02722, EC 4.2.1.20). Catalysed by tryptophan synthase alpha chain: trpA (DM82_5946); tryptophan synthase beta chain: trpB (DM82_5948).

[Ornithine biosynthesis, glutamate => ornithine (module M00028, complete in this genome)]
(1) L-Glutamate <=> N-Acetyl-L-glutamate. Acetyl-CoA + L-Glutamate <=> CoA + N-Acetyl-L-glutamate (R00259, EC 2.3.1.1). Catalysed by glutamate N-acetyltransferase / amino-acid N-acetyltransferase: argJ (DM82_2681); amino-acid N-acetyltransferase: argA (DM82_1930).
(2) N-Acetyl-L-glutamate <=> N-Acetyl-L-glutamate 5-phosphate. ATP + N-Acetyl-L-glutamate <=> ADP + N-Acetyl-L-glutamate 5-phosphate (R02649, EC 2.7.2.8). Catalysed by acetylglutamate kinase: argB (DM82_3385).
(3) N-Acetyl-L-glutamate 5-phosphate <=> N-Acetyl-L-glutamate 5-semialdehyde. N-Acetyl-L-glutamate 5-semialdehyde + Orthophosphate + NADP+ <=> N-Acetyl-L-glutamate 5-phosphate + NADPH + H+ (R03443, EC 1.2.1.38). Catalysed by N-acetyl-gamma-glutamyl-phosphate reductase: argC (DM82_2960).
(4) N-Acetyl-L-glutamate 5-semialdehyde <=> N-Acetylornithine. N-Acetylornithine + 2-Oxoglutarate <=> N-Acetyl-L-glutamate 5-semialdehyde + L-Glutamate (R02283, EC 2.6.1.11). Catalysed by acetylornithine/N-succinyldiaminopimelate aminotransferase: DM82_319.
(5) N-Acetylornithine <=> L-Ornithine. N-Acetylornithine + H2O <=> Acetate + L-Ornithine (R00669, EC 3.5.1.16). Catalysed by acetylornithine deacetylase: argE (DM82_1652). Alternatively: N-Acetylornithine + L-Glutamate <=> L-Ornithine + N-Acetyl-L-glutamate (R02282, EC 2.3.1.35). Catalysed by glutamate N-acetyltransferase / amino-acid N-acetyltransferase: argJ.

[Histidine degradation, histidine => N-formiminoglutamate => glutamate (module M00045, complete in this genome)]
(1) L-Histidine <=> Urocanate. L-Histidine <=> Urocanate + Ammonia (R01168, EC 4.3.1.3). Catalysed by histidine ammonia-lyase: hutH (DM82_1959), DM82_3841.
(2) Urocanate <=> 4-Imidazolone-5-propanoate. 4-Imidazolone-5-propanoate <=> Urocanate + H2O (R02914, EC 4.2.1.49). Catalysed by urocanate hydratase: hutU (DM82_1957).
(3) 4-Imidazolone-5-propanoate <=> N-Formimino-L-glutamate. 4-Imidazolone-5-propanoate + H2O <=> N-Formimino-L-glutamate (R02288, EC 3.5.2.7). Catalysed by imidazolonepropionase: hutI (DM82_1955).
(4) N-Formimino-L-glutamate <=> N-Formyl-L-glutamate. N-Formimino-L-glutamate + H2O <=> N-Formyl-L-glutamate + Ammonia (R02286, EC 3.5.3.13). Catalysed by formimidoylglutamate deiminase: hutF (DM82_1954).
(5) N-Formyl-L-glutamate <=> L-Glutamate. N-Formyl-L-glutamate + H2O <=> Formate + L-Glutamate (R00525, EC 3.5.1.68). Catalysed by N-formylglutamate deformylase: hutG (DM82_1953).
Alternative to steps 4-5: N-Formimino-L-glutamate <=> L-Glutamate. N-Formimino-L-glutamate + H2O <=> L-Glutamate + Formamide (R02285, EC 3.5.3.8). Catalysed by formiminoglutamase: hutG (DM82_3780).

[Glyoxylate cycle (module M00012, complete in this genome)]
(1) Acetyl-CoA + Oxaloacetate <=> Citrate. Reaction R00351 (DM82_278, gltA, DM82_4211), as in step 1 of module M00009.
(2) Citrate <=> cis-Aconitate. Reaction R01325 (acnA), as in step 2 of module M00009.
(3) cis-Aconitate <=> Isocitrate. Reaction R01900 (acnA), as in step 2 of module M00009.
(4) Isocitrate <=> Glyoxylate. Isocitrate <=> Succinate + Glyoxylate (R00479, EC 4.1.3.1). Catalysed by isocitrate/methylisocitrate lyase: aceA.
(5) Acetyl-CoA + Glyoxylate <=> (S)-Malate. (S)-Malate + CoA <=> Acetyl-CoA + H2O + Glyoxylate (R00472, EC 2.3.3.9). Catalysed by malate synthase: aceB (DM82_1776), glcB (DM82_4412).
(6) (S)-Malate <=> Oxaloacetate. Reaction R00342 (mdh), as in step 10 of module M00009.

[Threonine biosynthesis, aspartate => homoserine => threonine (module M00018, complete in this genome)]
(1) L-Aspartate <=> 4-Phospho-L-aspartate. Reaction R00480 (DM82_1841), as in step 1 of module M00016.
(2) 4-Phospho-L-aspartate <=> L-Aspartate 4-semialdehyde. Reaction R02291 (asd), as in step 2 of module M00016.
(3) L-Aspartate 4-semialdehyde <=> L-Homoserine. L-Homoserine + NAD+ <=> L-Aspartate 4-semialdehyde + NADH + H+ (R01773, EC 1.1.1.3). Catalysed by homoserine dehydrogenase: DM82_1535. Alternatively: L-Homoserine + NADP+ <=> L-Aspartate 4-semialdehyde + NADPH + H+ (R01775, EC 1.1.1.3). Catalysed by homoserine dehydrogenase: DM82_1535.
(4) L-Homoserine <=> O-Phospho-L-homoserine. ATP + L-Homoserine <=> ADP + O-Phospho-L-homoserine (R01771, EC 2.7.1.39). Catalysed by homoserine kinase type II: thrB (DM82_6050).
(5) O-Phospho-L-homoserine <=> L-Threonine. O-Phospho-L-homoserine + H2O <=> L-Threonine + Orthophosphate (R01466, EC 4.2.3.1). Catalysed by threonine synthase: thrC (DM82_1534).

[Pyrimidine deoxyribonucleotide biosynthesis, UDP => dTTP (module M00938, complete in this genome)]
(1) UDP <=> dUDP. Reaction R02018 (DM82_2656, DM82_4046, DM82_4583, DM82_2655), as in step 7 of module M00053.
(2) dUDP <=> dUTP. Reaction R02331 (DM82_1495), as in step 8 of module M00053.
(3) dUTP <=> dUMP. dUTP + H2O <=> dUMP + Diphosphate (R02100, EC 3.6.1.23). Catalysed by dUTP diphosphatase: dut (DM82_294).
(4) dUMP <=> dTMP. dUMP + 5,10-Methylenetetrahydrofolate <=> Dihydrofolate + dTMP (R02101, EC 2.1.1.45). Catalysed by thymidylate synthase: thyA (DM82_2097), DM82_5268.
(5) dTMP <=> dTDP. ATP + dTMP <=> ADP + dTDP (R02094, EC 2.7.4.9). Catalysed by dTMP kinase: tmk (DM82_1581).
(6) dTDP <=> dTTP. ATP + dTDP <=> ADP + dTTP (R02093, EC 2.7.4.6). Catalysed by nucleoside-diphosphate kinase: DM82_1495.

[Adenine ribonucleotide degradation, AMP => Urate (module M00958, complete in this genome)]
(1) AMP <=> IMP. Reaction R00181. No gene is listed for this step.
(2) IMP <=> Inosine. IMP + H2O <=> Inosine + Orthophosphate (R01126, EC 3.1.3.5). Catalysed by 5'/3'-nucleotidase: surE (DM82_1503).
(3) From the substrate of step 1: AMP <=> Adenosine. AMP + H2O <=> Adenosine + Orthophosphate (R00183, EC 3.1.3.5). Catalysed by 5'/3'-nucleotidase: surE.
(4) Adenosine <=> Inosine. Adenosine + H2O <=> Inosine + Ammonia (R01560, EC 3.5.4.4). Catalysed by purine-nucleoside/S-methyl-5'-thioadenosine phosphorylase / adenosine deaminase: DM82_1471.
(5) Inosine <=> Hypoxanthine. Inosine + Orthophosphate <=> Hypoxanthine + alpha-D-Ribose 1-phosphate (R01863, EC 2.4.2.1). Catalysed by purine-nucleoside/S-methyl-5'-thioadenosine phosphorylase / adenosine deaminase: DM82_1471.
(6) Hypoxanthine <=> Xanthine. Hypoxanthine + NAD+ + H2O <=> Xanthine + NADH + H+ (R01768, EC 1.17.1.4). Catalysed by xanthine dehydrogenase small subunit: xdhA (DM82_2394); xanthine dehydrogenase large subunit: xdhB (DM82_2393).
(7) Xanthine <=> Urate. Xanthine + NAD+ + H2O <=> Urate + NADH + H+ (R02103, EC 1.17.1.4). Catalysed by xanthine dehydrogenase small subunit: xdhA; xanthine dehydrogenase large subunit: xdhB.

[Guanine ribonucleotide biosynthesis, IMP => GDP,GTP (module M00050, complete in this genome)]
(1) IMP <=> Xanthosine 5'-phosphate. IMP + NAD+ + H2O <=> Xanthosine 5'-phosphate + NADH + H+ (R01130, EC 1.1.1.205). Catalysed by IMP dehydrogenase: guaB (DM82_1713).
(2) Xanthosine 5'-phosphate <=> GMP. ATP + Xanthosine 5'-phosphate + Ammonia <=> AMP + Diphosphate + GMP (R01230, EC 6.3.5.2). Catalysed by GMP synthase (glutamine-hydrolysing): guaA (DM82_1711), DM82_3156. Alternatively: ATP + Xanthosine 5'-phosphate + L-Glutamine + H2O <=> AMP + Diphosphate + GMP + L-Glutamate (R01231, EC 6.3.5.2). Catalysed by GMP synthase (glutamine-hydrolysing): guaA, DM82_3156.
(3) GMP <=> GDP. ATP + GMP <=> ADP + GDP (R00332, EC 2.7.4.8). Catalysed by guanylate kinase: gmk (DM82_2205).
(4) GDP <=> GTP. ATP + GDP <=> ADP + GTP (R00330, EC 2.7.4.6). Catalysed by nucleoside-diphosphate kinase: DM82_1495.

[Pyrimidine ribonucleotide biosynthesis, UMP => UDP/UTP,CDP/CTP (module M00052, complete in this genome)]
(1) UMP <=> UDP. ATP + UMP <=> ADP + UDP (R00158, EC 2.7.4.22). Catalysed by uridylate kinase: pyrH (DM82_1741).
(2) UDP <=> UTP. ATP + UDP <=> ADP + UTP (R00156, EC 2.7.4.6). Catalysed by nucleoside-diphosphate kinase: DM82_1495.
(3) UTP <=> CTP. ATP + UTP + Ammonia <=> ADP + Orthophosphate + CTP (R00571, EC 6.3.4.2). Catalysed by CTP synthase: pyrG (DM82_1876). Alternatively: ATP + UTP + L-Glutamine + H2O <=> ADP + Orthophosphate + CTP + L-Glutamate (R00573, EC 6.3.4.2). Catalysed by CTP synthase: pyrG.
(4) CTP <=> CDP. ATP + CDP <=> ADP + CTP (R00570, EC 2.7.4.6). Catalysed by nucleoside-diphosphate kinase: DM82_1495.

[ADP-LDmanHep biosynthesis, sedoheptulose-7P => ADP-LDmanHep (module M00064, complete in this genome)]
(1) Sedoheptulose 7-phosphate <=> D-glycero-beta-D-manno-Heptose 7-phosphate (R05645, EC 5.3.1.28). Catalysed by D-sedoheptulose 7-phosphate isomerase: DM82_2975.
(2) D-glycero-beta-D-manno-Heptose 7-phosphate <=> D-glycero-beta-D-manno-Heptose 1,7-bisphosphate. ATP + D-glycero-beta-D-manno-Heptose 7-phosphate <=> ADP + D-glycero-beta-D-manno-Heptose 1,7-bisphosphate (R05646, EC 2.7.1.167). Catalysed by D-glycero-beta-D-manno-heptose-7-phosphate kinase: rfaE (DM82_2135).
(3) D-glycero-beta-D-manno-Heptose 1,7-bisphosphate <=> D-glycero-beta-D-manno-Heptose 1-phosphate. D-glycero-beta-D-manno-Heptose 1,7-bisphosphate + H2O <=> D-glycero-beta-D-manno-Heptose 1-phosphate + Orthophosphate (R05647, EC 3.1.3.82). Catalysed by D-glycero-D-manno-heptose 1,7-bisphosphate phosphatase: DM82_94.
(4) D-glycero-beta-D-manno-Heptose 1-phosphate <=> ADP-D-glycero-beta-D-manno-heptose. ATP + D-glycero-beta-D-manno-Heptose 1-phosphate <=> Diphosphate + ADP-D-glycero-beta-D-manno-heptose (R05644, EC 2.7.7.70). Catalysed by D-glycero-beta-D-manno-heptose 1-phosphate adenylyltransferase: rfaE (DM82_3608).
(5) ADP-D-glycero-beta-D-manno-heptose <=> ADP-L-glycero-beta-D-manno-heptose (R05176, EC 5.1.3.20). Catalysed by ADP-L-glycero-D-manno-heptose 6-epimerase: rfaD (DM82_2134).

[Tyrosine degradation, tyrosine => homogentisate (module M00044, complete in this genome)]
(1) L-Tyrosine <=> 3-(4-Hydroxyphenyl)pyruvate. L-Tyrosine + 2-Oxoglutarate <=> 3-(4-Hydroxyphenyl)pyruvate + L-Glutamate (R00734, EC 2.6.1.57, 2.6.1.9). Catalysed by histidinol-phosphate aminotransferase: hisC, DM82_5249, DM82_859; aromatic-amino-acid transaminase: tyrB (DM82_4106), DM82_4454, DM82_4930.
(2) 3-(4-Hydroxyphenyl)pyruvate <=> Homogentisate. 3-(4-Hydroxyphenyl)pyruvate + Oxygen <=> Homogentisate + CO2 (R02521, EC 1.13.11.27). Catalysed by 4-hydroxyphenylpyruvate dioxygenase: hppD (DM82_2953).
(3) Homogentisate <=> 4-Maleylacetoacetate. Homogentisate + Oxygen <=> 4-Maleylacetoacetate (R02519, EC 1.13.11.5). Catalysed by homogentisate 1,2-dioxygenase: hmgA (DM82_2406).
(4) 4-Maleylacetoacetate <=> 4-Fumarylacetoacetate (R03181, EC 5.2.1.2). Catalysed by maleylacetoacetate isomerase: maiA (DM82_3728).
(5) 4-Fumarylacetoacetate <=> Acetoacetate + Fumarate. Acetoacetate + Fumarate <=> 4-Fumarylacetoacetate + H2O (R01364, EC 3.7.1.2). Catalysed by fumarylacetoacetase: fahA (DM82_2405); fumarylacetoacetate (FAA) hydrolase: DM82_3603.

[Pantothenate biosynthesis, valine/L-aspartate => pantothenate (module M00119, complete in this genome)]
(1) L-Valine <=> 3-Methyl-2-oxobutanoic acid. Reaction R01214 (ilvE), as in step 5 of module M00019.
(2) 3-Methyl-2-oxobutanoic acid <=> 2-Dehydropantoate. 5,10-Methylenetetrahydrofolate + 3-Methyl-2-oxobutanoic acid + H2O <=> Tetrahydrofolate + 2-Dehydropantoate (R01226, EC 2.1.2.11). Catalysed by 3-methyl-2-oxobutanoate hydroxymethyltransferase: panB (DM82_2494).
(3) 2-Dehydropantoate <=> (R)-Pantoate. (R)-Pantoate + NADP+ <=> 2-Dehydropantoate + NADPH + H+ (R02472, EC 1.1.1.169). Catalysed by 2-dehydropantoate 2-reductase: DM82_1623, DM82_233, DM82_274.
(4) New starting compound: L-Aspartate <=> beta-Alanine. L-Aspartate <=> beta-Alanine + CO2 (R00489, EC 4.1.1.11). Catalysed by aspartate 1-decarboxylase: panD (DM82_423).
(5) (R)-Pantoate + beta-Alanine <=> Pantothenate. ATP + (R)-Pantoate + beta-Alanine <=> AMP + Diphosphate + Pantothenate (R02473, EC 6.3.2.1). Catalysed by pantoate--beta-alanine ligase: panC (DM82_424).

[Coenzyme A biosynthesis, pantothenate => CoA (module M00120, complete in this genome)]
(1) Pantothenate <=> D-4'-Phosphopantothenate. ATP + Pantothenate <=> ADP + D-4'-Phosphopantothenate (R03018, EC 2.7.1.33). Catalysed by type III pantothenate kinase: coaX (DM82_3610).
(2) D-4'-Phosphopantothenate <=> (R)-4'-Phosphopantothenoyl-L-cysteine. CTP + D-4'-Phosphopantothenate + L-Cysteine <=> CMP + Diphosphate + (R)-4'-Phosphopantothenoyl-L-cysteine (R04231, EC 6.3.2.5). Catalysed by phosphopantothenoylcysteine decarboxylase / phosphopantothenate---cysteine ligase: coaBC (DM82_295).
(3) (R)-4'-Phosphopantothenoyl-L-cysteine <=> Pantetheine 4'-phosphate. (R)-4'-Phosphopantothenoyl-L-cysteine <=> Pantetheine 4'-phosphate + CO2 (R03269, EC 4.1.1.36). Catalysed by phosphopantothenoylcysteine decarboxylase / phosphopantothenate---cysteine ligase: coaBC.
(4) Pantetheine 4'-phosphate <=> Dephospho-CoA. ATP + Pantetheine 4'-phosphate <=> Diphosphate + Dephospho-CoA (R03035, EC 2.7.7.3). Catalysed by pantetheine-phosphate adenylyltransferase: coaD (DM82_3731).
(5) Dephospho-CoA <=> CoA. ATP + Dephospho-CoA <=> ADP + CoA (R00130, EC 2.7.1.24). Catalysed by dephospho-CoA kinase: coaE (DM82_2677).

[Biotin biosynthesis, pimeloyl-ACP/CoA => biotin (module M00123, complete in this genome)]
(1) Pimeloyl-[acyl-carrier protein] <=> 8-Amino-7-oxononanoate. Pimeloyl-[acyl-carrier protein] + L-Alanine <=> 8-Amino-7-oxononanoate + Acyl-carrier protein + CO2 (R10124, EC 2.3.1.47). Catalysed by 8-amino-7-oxononanoate synthase: DM82_2458, bioF (DM82_3581).
(2) New starting compound: Pimeloyl-CoA <=> 8-Amino-7-oxononanoate. Pimeloyl-CoA + L-Alanine <=> 8-Amino-7-oxononanoate + CoA + CO2 (R03210, EC 2.3.1.47). Catalysed by 8-amino-7-oxononanoate synthase: DM82_2458, bioF.
(3) 8-Amino-7-oxononanoate <=> 7,8-Diaminononanoate. S-Adenosyl-L-methionine + 8-Amino-7-oxononanoate <=> S-Adenosyl-4-methylthio-2-oxobutanoate + 7,8-Diaminononanoate (R03231, EC 2.6.1.62). Catalysed by adenosylmethionine---8-amino-7-oxononanoate aminotransferase: bioA (DM82_3582).
(4) 7,8-Diaminononanoate <=> Dethiobiotin. ATP + 7,8-Diaminononanoate + CO2 <=> ADP + Orthophosphate + Dethiobiotin (R03182, EC 6.3.3.3). Catalysed by dethiobiotin synthetase: bioD (DM82_3580).
(5) Dethiobiotin <=> Biotin. Dethiobiotin + Sulfur donor + 2 S-Adenosyl-L-methionine + 2 e- + 2 H+ <=> Biotin + 2 L-Methionine + 2 5'-Deoxyadenosine (R01078, EC 2.8.1.6). Catalysed by biotin synthase: bioB (DM82_3579).

[Homoprotocatechuate degradation, homoprotocatechuate => 2-oxohept-3-enedioate (module M00533, complete in this genome)]
(1) 3,4-Dihydroxyphenylacetate <=> 2-Hydroxy-5-carboxymethylmuconate semialdehyde. 3,4-Dihydroxyphenylacetate + Oxygen <=> 2-Hydroxy-5-carboxymethylmuconate semialdehyde (R03303, EC 1.13.11.15). Catalysed by 3,4-dihydroxyphenylacetate 2,3-dioxygenase: hpaD (DM82_4774).
(2) 2-Hydroxy-5-carboxymethylmuconate semialdehyde <=> 5-Carboxymethyl-2-hydroxymuconate. 2-Hydroxy-5-carboxymethylmuconate semialdehyde + NAD+ + H2O <=> 5-Carboxymethyl-2-hydroxymuconate + NADH + H+ (R04418, EC 1.2.1.60). Catalysed by 5-carboxymethyl-2-hydroxymuconic-semialdehyde dehydrogenase: hpaE (DM82_4773).
(3) 5-Carboxymethyl-2-hydroxymuconate <=> 5-Carboxy-2-oxohept-3-enedioate (R04379, EC 5.3.3.10). Catalysed by 5-carboxymethyl-2-hydroxymuconate isomerase: DM82_4775.
(4) 5-Carboxy-2-oxohept-3-enedioate <=> 2-Hydroxyhepta-2,4-dienedioate. 5-Carboxy-2-oxohept-3-enedioate <=> 2-Hydroxyhepta-2,4-dienedioate + CO2 (R04380, EC 4.1.1.68). Catalysed by 5-oxopent-3-ene-1,2,5-tricarboxylate decarboxylase / 2-hydroxyhepta-2,4-diene-1,7-dioate isomerase: hpaG (DM82_4771), hpaG (DM82_4772).
(5) 2-Hydroxyhepta-2,4-dienedioate <=> 2-Oxohept-3-enedioate. 2-Oxohept-3-enedioate <=> 2-Hydroxyhepta-2,4-dienedioate (R04134, EC 5.3.3.-). Catalysed by 5-oxopent-3-ene-1,2,5-tricarboxylate decarboxylase / 2-hydroxyhepta-2,4-diene-1,7-dioate isomerase: hpaG.

[Galactonate degradation, De Ley-Doudoroff pathway, galactonate => glycerate-3P (module M00552, complete in this genome)]
(1) D-Galactonate <=> 2-Dehydro-3-deoxy-D-galactonate. D-Galactonate <=> 2-Dehydro-3-deoxy-D-galactonate + H2O (R03033, EC 4.2.1.6). Catalysed by galactonate dehydratase: DM82_129.
(2) 2-Dehydro-3-deoxy-D-galactonate <=> 2-Dehydro-3-deoxy-6-phospho-D-galactonate. ATP + 2-Dehydro-3-deoxy-D-galactonate <=> ADP + 2-Dehydro-3-deoxy-6-phospho-D-galactonate (R03387, EC 2.7.1.58). Catalysed by 2-dehydro-3-deoxygalactonokinase: DM82_2634.
(3) 2-Dehydro-3-deoxy-6-phospho-D-galactonate <=> D-Glyceraldehyde 3-phosphate. 2-Dehydro-3-deoxy-6-phospho-D-galactonate <=> Pyruvate + D-Glyceraldehyde 3-phosphate (R01064, EC 4.1.2.21). Catalysed by 2-dehydro-3-deoxyphosphogalactonate aldolase: DM82_2633.
(4) D-Glyceraldehyde 3-phosphate <=> 3-Phospho-D-glyceroyl phosphate. Reaction R01061 (gap), as in step 6 of module M00001.
(5) 3-Phospho-D-glyceroyl phosphate <=> 3-Phospho-D-glycerate. Reaction R01512 (DM82_189), as in step 7 of module M00001.

[Arginine succinyltransferase pathway, arginine => glutamate (module M00879, complete in this genome)]
(1) L-Arginine <=> N2-Succinyl-L-arginine. Succinyl-CoA + L-Arginine <=> CoA + N2-Succinyl-L-arginine (R00832, EC 2.3.1.109). Catalysed by arginine N-succinyltransferase: astA (DM82_2002), aruF (DM82_2003).
(2) N2-Succinyl-L-arginine <=> N2-Succinyl-L-ornithine. N2-Succinyl-L-arginine + 2 H2O <=> N2-Succinyl-L-ornithine + CO2 + 2 Ammonia (R04189, EC 3.5.3.23). Catalysed by succinylarginine dihydrolase: astB (DM82_2000).
(3) N2-Succinyl-L-ornithine <=> N-Succinyl-L-glutamate 5-semialdehyde. N2-Succinyl-L-ornithine + 2-Oxoglutarate <=> N-Succinyl-L-glutamate 5-semialdehyde + L-Glutamate (R04217, EC 2.6.1.81). Catalysed by succinylornithine aminotransferase: astC (DM82_2004).
(4) N-Succinyl-L-glutamate 5-semialdehyde <=> N-Succinyl-L-glutamate. N-Succinyl-L-glutamate 5-semialdehyde + NAD+ + H2O <=> N-Succinyl-L-glutamate + NADH + H+ (R05049, EC 1.2.1.71). Catalysed by succinylglutamic semialdehyde dehydrogenase: astD (DM82_2001).
(5) N-Succinyl-L-glutamate <=> L-Glutamate. N-Succinyl-L-glutamate + H2O <=> L-Glutamate + Succinate (R00411, EC 3.5.1.96). Catalysed by succinylglutamate desuccinylase: astE (DM82_1999).

[Molybdenum cofactor biosynthesis, GTP => molybdenum cofactor (module M00880, complete in this genome)]
(1) GTP <=> (8S)-3',8-Cyclo-7,8-dihydroguanosine 5'-triphosphate. GTP + S-Adenosyl-L-methionine + Reduced acceptor <=> (8S)-3',8-Cyclo-7,8-dihydroguanosine 5'-triphosphate + 5'-Deoxyadenosine + L-Methionine + Acceptor (R09394, EC 4.1.99.22). Catalysed by GTP 3',8-cyclase: moaA (DM82_2073), DM82_5620.
(2) (8S)-3',8-Cyclo-7,8-dihydroguanosine 5'-triphosphate <=> Precursor Z. (8S)-3',8-Cyclo-7,8-dihydroguanosine 5'-triphosphate + H2O <=> Precursor Z + Diphosphate (R11372, EC 4.6.1.17). Catalysed by cyclic pyranopterin monophosphate synthase: moaC (DM82_179).
(3) Precursor Z <=> Molybdopterin. Precursor Z + 2 Thiocarboxy-[sulfur-carrier protein] <=> Molybdopterin + 2 Sulfur-carrier protein (R09395, EC 2.8.1.12). Catalysed by molybdopterin synthase catalytic subunit: DM82_1531.
(4) Molybdopterin <=> Adenylated molybdopterin. ATP + Molybdopterin <=> Diphosphate + Adenylated molybdopterin (R09726, EC 2.7.7.75). Catalysed by molybdopterin adenylyltransferase: DM82_2106.
(5) Adenylated molybdopterin <=> Molybdoenzyme molybdenum cofactor. Adenylated molybdopterin + Molybdate <=> Molybdoenzyme molybdenum cofactor + AMP + H2O (R09735, EC 2.10.1.1). Catalysed by molybdopterin molybdotransferase: DM82_1533, DM82_2075, DM82_5762.

[GDP-D-Rha4N biosynthesis, Fru-6P => GDP-D-Rha4N (module M01006, complete in this genome)]
(1) D-Fructose 6-phosphate <=> D-Mannose 6-phosphate. D-Mannose 6-phosphate <=> D-Fructose 6-phosphate (R00772, EC 5.3.1.8). Catalysed by mannose-1-phosphate guanylyltransferase / mannose-6-phosphate isomerase: DM82_2477, DM82_31, DM82_6111.
